Achromobacter xylosoxidans GCF_001641525.1 (cristalzucsd/Achromobacter_xylosoxidans): Glyoxylate Metabolism
Organism: Achromobacter xylosoxidans
5 reactions and 5 genes.
The model file names no subsystems; reactions are grouped by the subsystem or pathway that their identifiers have in BiGG, VMH, KEGG or MetaCyc, so a group may be only a fragment of its pathway.

1. Dehydroglycine Hydratase (DHGLYH)
   H+ + Dehydroglycine + H2O → Glyoxylate + Ammonium  (cytoplasm)
   Genes: G_WP_062840947__46__1 [WP_062840947.1]

2. Glycolate dehydrogenase (NAD) (GLYCLTDx), EC 1.1.1.79, 1.1.1.26, 1.1.1.29
   H+ + Glyoxylate + NADH → Glycolate + NAD+  (cytoplasm)
   Genes: G_WP_063952236__46__1 [WP_063952236.1] or G_WP_063956065__46__1 [WP_063956065.1]
   Rhea 18231, 18230; KEGG R00717; MetaNetX MNXR100331

3. Glycolate dehydrogenase (NADP) (GLYCLTDy), EC 1.1.1.79
   H+ + Glyoxylate + NADPH → Glycolate + NADP+  (cytoplasm)
   Genes: G_WP_063952236__46__1 [WP_063952236.1] or G_WP_063956065__46__1 [WP_063956065.1]
   Rhea 10995, 10994; KEGG R00465; MetaNetX MNXR100332

4. Glyoxalate carboligase (GLXCL), EC 4.1.1.47
   H+ + 2 Glyoxylate → 2-Hydroxy-3-oxopropanoate + CO2  (cytoplasm)
   Genes: G_WP_108006337__46__1 [WP_108006337.1]
   Rhea 10138, 10139; KEGG R00013; MetaNetX MNXR100303

5. Glycerate kinase (GLYCK), EC 2.7.1.31
   ATP + (R)-Glycerate → H+ + 3-Phospho-D-glycerate + ADP  (cytoplasm)
   Genes: G_WP_063955177__46__1 [WP_063955177.1]
   Rhea 23518, 23519; KEGG R01514; MetaNetX MNXR100328

Genes: G_WP_063952236__46__1, G_WP_063956065__46__1, G_WP_062840947__46__1, G_WP_108006337__46__1, G_WP_063955177__46__1